filtered-Reactions.tbl (DriesClose/Validation-PaRMMoSaHN): gluconeogenesis I
Organism: an organism or community that the file does not name
22 reactions and 14 genes.

reaction | equation | compartment | EC | gene rule | PMID
rxn00159_c0: (S)-malate:NAD+ oxidoreductase (decarboxylating) | NAD + L-Malate -> CO2 + Pyruvate + NADH | cytosol | 1.1.1.38 | BPNJPA_09675 | -
rxn00147_c0: ATP:pyruvate,water phosphotransferase | Pyruvate + H2O + ATP -> 3 H+ + Phosphate + AMP + Phosphoenolpyruvate | cytosol | 2.7.9.2 | - | -
rxn00247_c0: ATP:oxaloacetate carboxy-lyase (transphosphorylating;phosphoenolpyruvate-forming) | ATP + Oxaloacetate <-> CO2 + ADP + Phosphoenolpyruvate | cytosol | 4.1.1.49 | BPNJPA_01515 | -
rxn00459_c0: 2-phospho-D-glycerate hydro-lyase (phosphoenolpyruvate-forming) | 2-Phospho-D-glycerate <-> H2O + Phosphoenolpyruvate | cytosol | 4.2.1.11 | BPNJPA_06610 or BPNJPA_13120 | -
rxn00161_c0: (S)-Malate:NADP+ oxidoreductase(oxaloacetate-decarboxylating) | NADP + L-Malate -> CO2 + Pyruvate + NADPH | cytosol | 1.1.1.40 | BPNJPA_09675 | -
rxn00162_c0: oxaloacetate carboxy-lyase (pyruvate-forming) | H+ + Oxaloacetate -> CO2 + Pyruvate | cytosol | 1.1.1.38 | BPNJPA_07125 or BPNJPA_09675 | -
rxn00549_c0: D-Fructose-1,6-bisphosphate 1-phosphohydrolase | H2O + D-fructose-1,6-bisphosphate -> Phosphate + D-fructose-6-phosphate | cytosol | 3.1.3.11 | BPNJPA_10420 | -
rxn00558_c0: D-glucose-6-phosphate aldose-ketose-isomerase | D-glucose-6-phosphate <-> D-fructose-6-phosphate | cytosol | 5.3.1.9 | BPNJPA_03435 | -
rxn02380_c0: beta-D-Glucose 6-phosphate ketol-isomerase | beta-D-Glucose 6-phosphate <-> D-fructose-6-phosphate | cytosol | 5.3.1.9 | BPNJPA_03435 | -
rxn00786_c0: D-fructose-1,6-bisphosphate D-glyceraldehyde-3-phosphate-lyase (glycerone-phosphate-forming) | D-fructose-1,6-bisphosphate <-> Glycerone-phosphate + Glyceraldehyde3-phosphate | cytosol | 4.1.2.13, 4.1.2.7 | BPNJPA_01230 or BPNJPA_12325 | -
rxn00747_c0: D-glyceraldehyde-3-phosphate aldose-ketose-isomerase | Glyceraldehyde3-phosphate <-> Glycerone-phosphate | cytosol | 5.3.1.1 | BPNJPA_06125 | -
rxn01334_c0: Sedoheptulose 1,7-bisphosphate D-glyceraldehyde-3-phosphate-lyase | Sedoheptulose 1,7-bisphosphate <-> Glycerone-phosphate + D-Erythrose4-phosphate | cytosol | 4.1.2.13, 4.1.2.7 | BPNJPA_01230 or BPNJPA_12325 | -
rxn01870_c0: D-Fructose 1-phosphate D-glyceraldehyde-3-phosphate-lyase | D-fructose-1-phosphate <-> Glycerone-phosphate + D-Glyceraldehyde | cytosol | 4.1.2.13, 4.1.2.7 | BPNJPA_01230 or BPNJPA_12325 | -
rxn15116_c0: beta-D-fructose-1,6-bisphosphate D-glyceraldehyde-3-phosphate-lyase (glycerone-phosphate-forming) | 1,6-di-O-phosphonato-beta-D-fructofuranose <-> Glycerone-phosphate + Glyceraldehyde3-phosphate | cytosol | 4.1.2.13, 4.1.2.7 | BPNJPA_01230 or BPNJPA_12325 | -
rxn00781_c0: D-Glyceraldehyde-3-phosphate:NAD+ oxidoreductase(phosphorylating) | Phosphate + NAD + Glyceraldehyde3-phosphate <-> H+ + NADH + 1,3-Bisphospho-D-glycerate | cytosol | 1.2.1.12 | BPNJPA_06115 | -
rxn01100_c0: ATP:3-phospho-D-glycerate 1-phosphotransferase | ATP + 3-Phosphoglycerate <-> ADP + 1,3-Bisphospho-D-glycerate | cytosol | 2.7.2.3 | BPNJPA_06120 | -
rxn01106_c0: 2-Phospho-D-glycerate 2,3-phosphomutase | 2-Phospho-D-glycerate <-> 3-Phosphoglycerate | cytosol | 5.4.2.12 | BPNJPA_06155 or BPNJPA_10385 | -
rxn01977_c0: alpha-D-Glucose 6-phosphate ketol-isomerase | D-glucose-6-phosphate <-> beta-D-Glucose 6-phosphate | cytosol | 5.3.1.9 | BPNJPA_03435 | -
rxn02936_c0: 3-Phospho-D-erythronate hydro-lyase | 3-Phospho-D-erythronate <-> H2O + Phosphoenol-4-deoxy-3-tetrulosonate | cytosol | 4.2.1.11 | BPNJPA_06610 or BPNJPA_13120 | -
rxn15364_c0: alpha-D-Glucose 6-phosphate ketol-isomerase | 6-O-phosphonato-alpha-D-glucopyranose <-> 6-O-phosphonato-beta-D-fructofuranose | cytosol | 5.3.1.9 | BPNJPA_03435 | -
rxn15494_c0: beta-D-Fructose 1,6-bisphosphate 1-phosphohydrolase | H2O + 1,6-di-O-phosphonato-beta-D-fructofuranose -> Phosphate + 6-O-phosphonato-beta-D-fructofuranose | cytosol | 3.1.3.11 | BPNJPA_10420 | -
rxn33589_c0: Fructose-bisphosphatase | H2O + 1,6-di-O-phosphonato-beta-D-fructofuranose -> Phosphate + D-fructose-6-phosphate | cytosol | 3.1.3.11 | BPNJPA_10420 | -

Genes: BPNJPA_09675, BPNJPA_07125, BPNJPA_01515, BPNJPA_06610, BPNJPA_13120, BPNJPA_10420, BPNJPA_03435, BPNJPA_06125, BPNJPA_06115, BPNJPA_01230, BPNJPA_12325, BPNJPA_06120, BPNJPA_06155, BPNJPA_10385